A KEGG organism pathway
Organism: Helicobacter pylori UM298 (Prokaryotes > Bacteria > Campylobacterota > Helicobacter)
Derived from the reference map by orthology, which does not show that the pathway is active here.

## Interactions and regulation (reference wiring, genes placed by orthology)
* K748_03550 [mcp]/K748_03570 [mcp]/K748_08270 [mcp] activates the complex of K748_06980 [cheW] + K748_06985 [cheA].
* K748_06985 [cheA] activates K748_02160 [cheY] and K748_00285 [cheV]/K748_04165 [cheV]/K748_06990 [cheV] by phosphorylation.
* K748_02160 [cheY] acts indirectly on the complex of K748_00125 [fliN]/K748_01955 [fliN] + K748_01960 [fliM] + K748_02325 [fliG].
* The complex of K748_00125 [fliN]/K748_01955 [fliN] + K748_01960 [fliM] + K748_02325 [fliG] acts indirectly on the complex of K748_01375 [motA] + motB.
* K748_00125 [fliN]/K748_01955 [fliN] inhibits K748_02160 [cheY] by dephosphorylation.
* Dipeptide activates K748_02585 [dppA].

## Genes
* K748_03550: chemotaxis protein [K03406]
* K748_03570: chemotaxis protein [K03406]
* K748_08270: chemotaxis protein [K03406]
* K748_02585: peptide ABC transporter substrate-binding protein [K12368]
* K748_06985: chemotaxis protein CheA [K03407; EC 2.7.13.3]
* K748_06980: chemotaxis protein [K03408]
* K748_02160: chemotaxis protein CheY [K03413]
* K748_00285: chemotaxis protein CheV [K03415]
* K748_04165: chemotaxis protein CheV [K03415]
* K748_06990: chemotaxis protein CheY [K03415]
* K748_02325: flagellar motor switch protein FliG [K02410]
* K748_01960: flagellar motor switch protein FliM [K02416]
* K748_00125: flagellar motor switch protein [K02417]
* K748_01955: flagellar motor switch protein FliY [K02417]
* K748_01375: flagellar motor protein MotA [K02556]
* motB (K748_01380): flagellar motor protein MotB [K02557]

The pathway described above: Bacterial chemotaxis - Helicobacter pylori UM298
KEGG pathway hem02030
Class: Cellular Processes > Cell motility
